# Nucleotide excision repair - Serratia plymuthica S13
KEGG pathway sry03420
Organism: Serratia plymuthica S13 (Prokaryotes > Bacteria > Enterobacteria > Serratia)
Derived from the reference map by orthology, which does not show that the pathway is active here.
Class: Genetic Information Processing > Replication and repair

Genes
  M621_10085: transcription-repair coupling factor [K03723; EC 5.6.2.4]
  M621_23195: excinuclease ABC subunit A [K03701]
  M621_06630: excinuclease ABC subunit B [K03702]
  uvrC (M621_09280): excinuclease ABC subunit C [K03703]
  uvrD (M621_00730): DNA-dependent helicase [K03657; EC 5.6.2.4]
  M621_25390: DNA polymerase I [K02335; EC 2.7.7.7]
  ligA (M621_18285): NAD-dependent DNA ligase LigA [K01972; EC 6.5.1.2]
  M621_25280: DNA ligase [K01972; EC 6.5.1.2]
